One subsystem of Path2Models BMID000000141238, a genome-scale metabolic model of Bacillus cereus subsp. cytotoxis (strain NVH 391-98): 28 reactions and 24 genes.
The model assigns no subsystems; reactions are grouped by the KEGG pathway of their KEGG reaction, so a group may be only a fragment of its pathway. Arrows are two-way because the pipeline did not curate directions.

reaction | equation | compartment | EC | gene rule | PMID
5,10-Methylenetetrahydrofolate:dUMP C-methyltransferase | (6R)-5,10-methylenetetrahydrofolate + dUMP <=> dTMP + dihydrofolate(2-) | intracellular | 2.1.1.45 | BCER98_RS08540 or MetaCyc_GH2A_1752_MONOMER | -
5,6,7,8-tetrahydrofolate:NAD+ oxidoreductase | H(+) + NADH(2-) + dihydrofolate(2-) <=> (6S)-5,6,7,8-tetrahydrofolate + NAD(+) | intracellular | 1.5.1.3 | BCER98_RS08545 | -
dihydrofolate:NAD+ oxidoreductase | H(+) + NADH(2-) + folate <=> dihydrofolate(2-) + NAD(+) | intracellular | 1.5.1.3 | BCER98_RS08545 | -
5,6,7,8-tetrahydrofolate:NADP+ oxidoreductase | H(+) + dihydrofolate(2-) + NADPH <=> NADP(+) + (6S)-5,6,7,8-tetrahydrofolate | intracellular | 1.5.1.3 | BCER98_RS08545 or MetaCyc_GH2A_1753_MONOMER | -
dihydrofolate:NADP+ oxidoreductase | H(+) + NADPH + folate <=> dihydrofolate(2-) + NADP(+) | intracellular | 1.5.1.3 | BCER98_RS08545 | -
5,10-methylenetetrahydrofolate:NADP+ oxidoreductase | (6R)-5,10-methylenetetrahydrofolate + NADP(+) <=> (6R)-5,10-methenyltetrahydrofolate + NADPH | intracellular | 1.5.1.5 | folD or MetaCyc_GH2A_2982_MONOMER | -
R04326 | H2O + N(1)-(5-phospho-D-ribosyl)glycinamide(1-) + (6R)-5,10-methenyltetrahydrofolate <=> 2 H(+) + N(2)-formyl-N(1)-(5-phospho-D-ribosyl)glycinamide(2-) + (6S)-5,6,7,8-tetrahydrofolate | intracellular | 2.1.2.2 | purN | -
10-Formyltetrahydrofolate:5'-phosphoribosylglycinamide formyltransferase | H(+) + N(2)-formyl-N(1)-(5-phospho-D-ribosyl)glycinamide(2-) + (6S)-5,6,7,8-tetrahydrofolate <=> 10-formyltetrahydrofolate(2-) + N(1)-(5-phospho-D-ribosyl)glycinamide(1-) | intracellular | 2.1.2.2 | purN or purH or BCER98_RS08310 or MetaCyc_GH2A_346_MONOMER | -
10-Formyltetrahydrofolate:5'-phosphoribosyl-5-amino-4-imidazolecarboxamide formyltransferase | 10-formyltetrahydrofolate(2-) + 5-amino-1-(5-phospho-D-ribosyl)imidazole-4-carboxamide(2-) <=> 5-formamido-1-(5-phospho-D-ribosyl)imidazole-4-carboxamide(2-) + (6S)-5,6,7,8-tetrahydrofolate | intracellular | 2.1.2.3 | purH or purN or BCER98_RS08310 or MetaCyc_GH2A_347_MONOMER | -
5,10-Methylenetetrahydrofolate:glycine hydroxymethyltransferase | (6R)-5,10-methylenetetrahydrofolate + H2O + glycine <=> L-serine + (6S)-5,6,7,8-tetrahydrofolate | intracellular | 2.1.2.1 | glyA or gcvT or MetaCyc_GH2A_3970_MONOMER | -
S-aminomethyldihydrolipoylprotein:(6S)-tetrahydrofolate aminomethyltransferase (ammonia-forming) | NH4(+) + dihydrolipoylprotein + (6R)-5,10-methylenetetrahydrofolate <=> (6S)-5,6,7,8-tetrahydrofolate + S(8)-aminomethyldihydrolipoylprotein | intracellular | 2.1.2.10 | gcvT or glyA | -
5-Methyltetrahydrofolate:L-homocysteine S-methyltransferase | L-methionine zwitterion + (6S)-5,6,7,8-tetrahydrofolate <=> homocysteine zwitterion + 5-methyltetrahydrofolate(2-) | intracellular | 2.1.1.13, 2.1.1.14 | metH or metE or BCER98_RS15050 or MetaCyc_GH2A_3091_MONOMER | -
5-methyltetrahydrofolate:ferredoxin oxidoreductase | 2 H(+) + 2 reduced ferredoxin + (6R)-5,10-methylenetetrahydrofolate <=> 2 oxidized ferredoxin + 5-methyltetrahydrofolate(2-) | intracellular | 1.5.7.1 | MetaCyc_GH2A_3092_MONOMER | -
5-methyltetrahydrofolate:NAD+ oxidoreductase | H(+) + NADH(2-) + (6R)-5,10-methylenetetrahydrofolate <=> 5-methyltetrahydrofolate(2-) + NAD(+) | intracellular | 1.5.1.20 | MetaCyc_GH2A_3092_MONOMER | -
Trimethylsulfonium:tetrahydrofolate N-methyltransferase | H(+) + 5-methyltetrahydrofolate(2-) + dimethyl sulfide <=> trimethylsulfonium + (6S)-5,6,7,8-tetrahydrofolate | intracellular | 2.1.1.19 | - | -
10-Formyltetrahydrofolate:L-methionyl-tRNA N-formyltransferase | (6S)-5,6,7,8-tetrahydrofolate + N-formylmethionyl-tRNA(fMet) <=> 10-formyltetrahydrofolate(2-) + Met-tRNA(Met) | intracellular | 2.1.2.9 | fmt | -
5,10-Methenyltetrahydrofolate 5-hydrolase (decyclizing) | H2O + (6R)-5,10-methenyltetrahydrofolate <=> H(+) + 10-formyltetrahydrofolate(2-) | intracellular | 3.5.4.9, 6.3.4.3 | folD or MetaCyc_GH2A_2982_MONOMER | -
Formate:tetrahydrofolate ligase (ADP-forming) | ATP + formate + (6S)-5,6,7,8-tetrahydrofolate <=> 10-formyltetrahydrofolate(2-) + ADP + phosphate | intracellular | 3.5.4.9, 6.3.4.3 | BCER98_RS08310 or purN or purH or MetaCyc_GH2A_1706_MONOMER | -
10-Formyltetrahydrofolate amidohydrolase | H2O + 10-formyltetrahydrofolate(2-) <=> H(+) + formate + (6S)-5,6,7,8-tetrahydrofolate | intracellular | 3.5.1.10 | - | -
5,6,7,8-tetrahydrofolate:NAD+ oxidoreductase | 2 H(+) + 2 NADH(2-) + folate <=> (6S)-5,6,7,8-tetrahydrofolate + 2 NAD(+) | intracellular | 1.5.1.3 | BCER98_RS08545 | -
5,10-methylenetetrahydrofolate:NAD+ oxidoreductase | (6R)-5,10-methylenetetrahydrofolate + NAD(+) <=> NADH(2-) + (6R)-5,10-methenyltetrahydrofolate | intracellular | 1.5.1.15, 1.5.1.5 | folD or MetaCyc_GH2A_2982_MONOMER | -
5-Formyltetrahydrofolate cyclo-ligase (ADP-forming) | H(+) + ATP + 5-Formyltetrahydrofolate <=> H(+) + (6R)-5,10-methenyltetrahydrofolate + ADP + phosphate | intracellular | 6.3.3.2 | BCER98_RS15095 | -
S-Aminomethyldihydrolipoylprotein:(6S)-tetrahydrofolate aminomethyltransferase (ammonia-forming) | H2O + (6R)-5,10-methenyltetrahydrofolate <=> H(+) + 5-Formyltetrahydrofolate | intracellular | 2.1.2.10 | gcvT | -
5-Formiminotetrahydrofolate ammonia-lyase (cyclizing) | 2 H(+) + 5-formimidoyltetrahydrofolate(2-) <=> NH4(+) + (6R)-5,10-methenyltetrahydrofolate | intracellular | 4.3.1.4 | - | -
5,6,7,8-tetrahydrofolate:NADP+ oxidoreductase | 2 H(+) + 2 NADPH + folate <=> 2 NADP(+) + (6S)-5,6,7,8-tetrahydrofolate | intracellular | 1.5.1.3 | BCER98_RS08545 | -
5-Formiminotetrahydrofolate:L-glutamate N-formiminotransferase | L-glutamate + 5-formimidoyltetrahydrofolate(2-) <=> N-formimidoyl-L-glutamate(1-) + (6S)-5,6,7,8-tetrahydrofolate | intracellular | 2.1.2.5, 4.3.1.4 | hutG | -
5,10-Methylenetetrahydrofolate:D-alanine 2-hydroxymethyltransferase | D-alanine zwitterion + (6R)-5,10-methylenetetrahydrofolate + H2O <=> 2-methylserine zwitterion + (6S)-5,6,7,8-tetrahydrofolate | intracellular | 2.1.2.7 | gcvT or glyA | -
5-Formiminotetrahydrofolate:glycine N-formiminotransferase | glycine + 5-formimidoyltetrahydrofolate(2-) <=> N-formimidoylglycine zwitterion + (6S)-5,6,7,8-tetrahydrofolate | intracellular | 2.1.2.4 | MetaCyc_GH2A_3663_MONOMER | -

Subsystem: One carbon pool by folate